One subsystem of AGORA 1.03 Bacteroides sp. D20, a genome-scale metabolic model of Bacteroides sp. D20: 11 reactions and 12 genes.

1. D-Fructose 1-Phosphate D-Glyceraldehyde-3-Phosphate-Lyase, EC 4.1.2.13
   D-Fructose 1-phosphate <=> Dihydroxyacetone phosphate + D-Glyceraldehyde  (cytosol)
   Genes: 585543.3.peg.881

2. Rhamnulose-1-phosphate aldolase, EC 4.1.2.19
   L-Rhamnulose 1-phosphate <=> Dihydroxyacetone phosphate + (S)-lactaldehyde  (cytosol)
   Genes: 585543.3.peg.1633

3. L-fucose isomerase, EC 5.3.1.3
   L-fucose <=> L-fuculose  (cytosol)
   Genes: 585543.3.peg.2023

4. GDP-L-Fucose Synthase, EC 1.1.1.271
   GDP-4-dehydro-6-deoxy-alpha-D-mannose(2-) + H+ + NADPH => GDP-L-fucose(2-) + NADP+  (cytosol)
   Genes: 585543.3.peg.1053

5. Mannose-1-Phosphate Guanylyltransferase (GDP), EC 2.7.7.22
   GDP + H+ + D-Mannose 1-phosphate => GDP-alpha-D-mannose(2-) + phosphate  (cytosol)
   Genes: 585543.3.peg.1781

6. Phosphomannomutase, EC 5.4.2.8
   D-Mannose 1-phosphate <=> D-Mannose 6-phosphate  (cytosol)
   Genes: 585543.3.peg.2348

7. Mannose-6-Phosphate Isomerase, EC 5.3.1.8
   D-Mannose 6-phosphate <=> D-Fructose 6-phosphate  (cytosol)
   Genes: 585543.3.peg.982

8. L-rhamnose isomerase, EC 5.3.1.14
   L-Rhamnose <=> L-Rhamnulose  (cytosol)
   Genes: 585543.3.peg.1631

9. rhamnulokinase, EC 2.7.1.5
   ATP + L-Rhamnulose => ADP + H+ + L-Rhamnulose 1-phosphate  (cytosol)
   Genes: 585543.3.peg.1630

10. xylose isomerase, EC 5.3.1.5
   D-glucose <=> D-Fructose  (cytosol)
   Genes: 585543.3.peg.3382

11. Hexokinase (D-Fructose:ATP), EC 2.7.1.1, 2.7.1.4
   ATP + D-Fructose => ADP + D-Fructose 6-phosphate + H+  (cytosol)
   Genes: 585543.3.peg.1918 or 585543.3.peg.42

Genes: 585543.3.peg.881, 585543.3.peg.2023, 585543.3.peg.1053, 585543.3.peg.1918, 585543.3.peg.42, 585543.3.peg.1781, 585543.3.peg.982, 585543.3.peg.2348, 585543.3.peg.1631, 585543.3.peg.1630, 585543.3.peg.1633, 585543.3.peg.3382

Subsystem: Fructose and mannose metabolism